MCF-7 (SysBioChalmers/EnzymeConstrained_humanModels): Reactions with no subsystem (part 17 of 35)
Organism: Homo sapiens
8118 reactions and 1753 genes.

3923. (No3) (HMR_3184No3)
   1.52877e-07 prot_Q16836 [extracellular] + pmet_HMR_3184 [mitochondria] -> 3-oxopentadecanoyl-CoA [mitochondria] + H+ [mitochondria] + NADH [mitochondria]
   Genes: HADH

3924. (No3) (HMR_3188No3)
   1.52877e-07 prot_Q16836 [extracellular] + pmet_HMR_3188 [mitochondria] -> 3-oxotridecanoyl-CoA [mitochondria] + H+ [mitochondria] + NADH [mitochondria]
   Genes: HADH

3925. (No3) (HMR_3192No3)
   1.52877e-07 prot_Q16836 [extracellular] + pmet_HMR_3192 [mitochondria] -> 3-oxoundecanoyl-CoA [mitochondria] + H+ [mitochondria] + NADH [mitochondria]
   Genes: HADH

3926. (No3) (HMR_3196No3)
   1.52877e-07 prot_Q16836 [extracellular] + pmet_HMR_3196 [mitochondria] -> 3-oxononanoyl-CoA [mitochondria] + H+ [mitochondria] + NADH [mitochondria]
   Genes: HADH

3927. (No3) (HMR_3200No3)
   1.52877e-07 prot_Q16836 [extracellular] + pmet_HMR_3200 [mitochondria] -> 3-oxoheptanoyl-CoA [mitochondria] + H+ [mitochondria] + NADH [mitochondria]
   Genes: HADH

3928. (No3) (HMR_3204No3)
   1.52877e-07 prot_Q16836 [extracellular] + pmet_HMR_3204 [mitochondria] -> 3-oxopentanoyl-CoA [mitochondria] + H+ [mitochondria] + NADH [mitochondria]
   Genes: HADH

3929. (No3) (HMR_3242No3)
   1.52877e-07 prot_Q16836 [extracellular] + pmet_HMR_3242 [mitochondria] -> 3-oxo-13-cis-eicosenoyl-CoA [mitochondria] + H+ [mitochondria] + NADH [mitochondria]
   Genes: HADH

3930. (No3) (HMR_3246No3)
   1.52877e-07 prot_Q16836 [extracellular] + pmet_HMR_3246 [mitochondria] -> 3-oxo-11-cis-octadecenoyl-CoA [mitochondria] + H+ [mitochondria] + NADH [mitochondria]
   Genes: HADH

3931. (No3) (HMR_3254No3)
   1.52877e-07 prot_Q16836 [extracellular] + pmet_HMR_3254 [mitochondria] -> 3-oxopalmitoleoyl-CoA [mitochondria] + H+ [mitochondria] + NADH [mitochondria]
   Genes: HADH

3932. (No3) (HMR_3262No3)
   1.52877e-07 prot_Q16836 [extracellular] + pmet_HMR_3262 [mitochondria] -> 3-oxomyrist-7-enoyl-CoA [mitochondria] + H+ [mitochondria] + NADH [mitochondria]
   Genes: HADH

3933. draw_prot_Q16842
   40.1724 prot_pool -> prot_Q16842  (extracellular)
   Genes: ST3GAL2

3934. (No3) (HMR_0817No3)
   pmet_HMR_0817 [cytosol] + 8.68056e-06 prot_Q16842 [extracellular] -> CMP [cytosol] + GM1b [cytosol]
   Genes: ST3GAL2

3935. (No3) (HMR_0837No3)
   8.68056e-06 prot_Q16842 [extracellular] + pmet_HMR_0837 [cytosol] -> CMP [cytosol] + GD1a [cytosol]
   Genes: ST3GAL2

3936. (No3) (HMR_0844No3)
   8.68056e-06 prot_Q16842 [extracellular] + pmet_HMR_0844 [cytosol] -> CMP [cytosol] + GT1b [cytosol]
   Genes: ST3GAL2

3937. draw_prot_Q16850
   56.8052 prot_pool -> prot_Q16850  (extracellular)
   Genes: CYP51A1

3938. draw_prot_Q16851
   56.9396 prot_pool -> prot_Q16851  (extracellular)
   Genes: UGP2

3939. draw_prot_Q16854
   32.0555 prot_pool -> prot_Q16854  (extracellular)
   Genes: DGUOK

3940. draw_prot_Q16864
   13.3701 prot_pool -> prot_Q16864  (extracellular)
   Genes: ATP6V1F

3941. (No71) (HMR_6916No71)
   pmet_HMR_6916 [mitochondria] + 1.16713e-06 prot_Q16864 [extracellular] -> ATP [mitochondria] + 4 H+ [mitochondria] + H2O [mitochondria]
   Genes: ATP6V1F

3942. draw_prot_Q16873
   16.5666 prot_pool -> prot_Q16873  (extracellular)
   Genes: LTC4S

3943. draw_prot_Q16875
   59.6087 prot_pool -> prot_Q16875  (extracellular)
   Genes: PFKFB3

3944. (No3) (HMR_4297No3)
   pmet_HMR_4297 [cytosol] + 0.00198413 prot_Q16875 [extracellular] -> ADP [cytosol] + fructose-2,6-bisphosphate [cytosol]
   Genes: PFKFB3

3945. (No5) (HMR_4706No5)
   0.000621427 prot_Q16875 [extracellular] + pmet_HMR_4706 [cytosol] -> fructose-6-phosphate [cytosol] + Pi [cytosol]
   Genes: PFKFB3

3946. draw_prot_Q16877
   54.0393 prot_pool -> prot_Q16877  (extracellular)
   Genes: PFKFB4

3947. (No1) (HMR_4297No1)
   pmet_HMR_4297 [cytosol] + 0.00198413 prot_Q16877 [extracellular] -> ADP [cytosol] + fructose-2,6-bisphosphate [cytosol]
   Genes: PFKFB4

3948. (No3) (HMR_4706No3)
   0.000621427 prot_Q16877 [extracellular] + pmet_HMR_4706 [cytosol] -> fructose-6-phosphate [cytosol] + Pi [cytosol]
   Genes: PFKFB4

3949. draw_prot_Q16878
   22.9716 prot_pool -> prot_Q16878  (extracellular)
   Genes: CDO1

3950. draw_prot_Q16881
   70.9052 prot_pool -> prot_Q16881  (extracellular)
   Genes: TXNRD1

3951. (No3) (HMR_3931No3)
   pmet_HMR_3931 [cytosol] + 8.34168e-06 prot_Q16881 [extracellular] -> NADP+ [cytosol] + thioredoxin [cytosol]
   Genes: TXNRD1

3952. (No3) (HMR_8482No3)
   8.34168e-06 prot_Q16881 [extracellular] + pmet_HMR_8482 [mitochondria] -> NADP+ [mitochondria] + thioredoxin [mitochondria]
   Genes: TXNRD1

3953. (No3) (HMR_3995No3)
   8.34168e-06 prot_Q16881 [extracellular] + pmet_HMR_3995 [cytosol] -> 2 cysteine [cytosol] + NADP+ [cytosol]
   Genes: TXNRD1

3954. (No9) (HMR_0025No9)
   5.96474e-06 prot_Q16881 [extracellular] + pmet_HMR_0025 [nucleus] -> activation-ppara [cytosol]
   Genes: TXNRD1

3955. (reversible) (No3) (HMR_3995_REVNo3)
   5.96474e-06 prot_Q16881 [extracellular] + pmet_HMR_3995_REV [cytosol] -> cystine [cytosol] + H+ [cytosol] + NADPH [cytosol]
   Genes: TXNRD1

3956. draw_prot_Q2M2I8
   103.884 prot_pool -> prot_Q2M2I8  (extracellular)
   Genes: AAK1

3957. (No113) (HMR_9577No113)
   pmet_HMR_9577 [cytosol] + 1.73611 prot_Q2M2I8 [extracellular] -> ADP [cytosol] + phosphoprotein [cytosol]
   Genes: AAK1

3958. draw_prot_Q32M88
   80.6543 prot_pool -> prot_Q32M88  (extracellular)
   Genes: PGGHG

3959. draw_prot_Q32NB8
   62.7298 prot_pool -> prot_Q32NB8  (extracellular)
   Genes: PGS1

3960. draw_prot_Q32ZL2
   35.427 prot_pool -> prot_Q32ZL2  (extracellular)
   Genes: PLPPR5

3961. (No8) (HMR_6545No8)
   pmet_HMR_6545 [cytosol] + 2.86074e-07 prot_Q32ZL2 [extracellular] -> 1-phosphatidyl-1D-myo-inositol-3-phosphate [cytosol] + Pi [cytosol]
   Genes: PLPPR5

3962. (No8) (HMR_6547No8)
   2.86074e-07 prot_Q32ZL2 [extracellular] + pmet_HMR_6547 [cytosol] -> PI pool [cytosol] + Pi [cytosol]
   Genes: PLPPR5

3963. (No8) (HMR_6557No8)
   2.86074e-07 prot_Q32ZL2 [extracellular] + pmet_HMR_6557 [cytosol] -> 1-phosphatidyl-1D-myo-inositol-3,4-bisphosphate [cytosol] + Pi [cytosol]
   Genes: PLPPR5

3964. (No8) (HMR_6591No8)
   2.86074e-07 prot_Q32ZL2 [extracellular] + pmet_HMR_6591 [cytosol] -> 1-phosphatidyl-1D-myo-inositol-5-phosphate [cytosol] + Pi [cytosol]
   Genes: PLPPR5

3965. draw_prot_Q3KQV9
   57.0298 prot_pool -> prot_Q3KQV9  (extracellular)
   Genes: UAP1L1

3966. (No2) (HMR_4158No2)
   pmet_HMR_4158 [cytosol] + 1.12007 prot_Q3KQV9 [extracellular] -> PPi [cytosol] + UDP-N-acetylglucosamine [cytosol]
   Genes: UAP1L1

3967. draw_prot_Q3L8U1
   326.019 prot_pool -> prot_Q3L8U1  (extracellular)
   Genes: CHD9

3968. (No128) (HMR_6916No128)
   pmet_HMR_6916 [mitochondria] + 8.16993e-06 prot_Q3L8U1 [extracellular] -> ATP [mitochondria] + 4 H+ [mitochondria] + H2O [mitochondria]
   Genes: CHD9

3969. draw_prot_Q3LIE5
   39.5289 prot_pool -> prot_Q3LIE5  (extracellular)
   Genes: ADPRM

3970. (No2) (HMR_7144No2)
   pmet_HMR_7144 [cytosol] + 7.93651e-06 prot_Q3LIE5 [extracellular] -> AMP [cytosol] + ribose-5-phosphate [cytosol]
   Genes: ADPRM

3971. (No2) (HMR_8443No2)
   1.29803e-06 prot_Q3LIE5 [extracellular] + pmet_HMR_8443 [cytosol] -> AMP [cytosol] + glucose-1-phosphate [cytosol]
   Genes: ADPRM

3972. draw_prot_Q3LXA3
   58.9469 prot_pool -> prot_Q3LXA3  (extracellular)
   Genes: TKFC

3973. draw_prot_Q3SY69
   101.745 prot_pool -> prot_Q3SY69  (extracellular)
   Genes: ALDH1L2

3974. draw_prot_Q3V5L5
   89.5346 prot_pool -> prot_Q3V5L5  (extracellular)
   Genes: MGAT5B

3975. (No22) (HMR_0926No22)
   pmet_HMR_0926 [cytosol] + 1.37741e-06 prot_Q3V5L5 [extracellular] -> LacCer pool [cytosol] + UDP [cytosol]
   Genes: MGAT5B

3976. draw_prot_Q495W5
   55.8158 prot_pool -> prot_Q495W5  (extracellular)
   Genes: POFUT4

3977. (No31) (HMR_0926No31)
   pmet_HMR_0926 [cytosol] + 5.46162e-08 prot_Q495W5 [extracellular] -> LacCer pool [cytosol] + UDP [cytosol]
   Genes: POFUT4

3978. draw_prot_Q4FZB7
   99.186 prot_pool -> prot_Q4FZB7  (extracellular)
   Genes: KMT5B

3979. (No7) (HMR_6975No7)
   pmet_HMR_6975 [cytosol] + 0.0455373 prot_Q4FZB7 [extracellular] -> N6-methyl-L-lysine [cytosol] + SAH [cytosol]
   Genes: KMT5B

3980. (No7) (HMR_6976No7)
   0.0455373 prot_Q4FZB7 [extracellular] + pmet_HMR_6976 [cytosol] -> N6,N6-dimethyl-L-lysine [cytosol] + SAH [cytosol]
   Genes: KMT5B

3981. (No7) (HMR_6977No7)
   0.0455373 prot_Q4FZB7 [extracellular] + pmet_HMR_6977 [cytosol] -> N6,N6,N6-trimethyl-L-lysine [cytosol] + SAH [cytosol]
   Genes: KMT5B

3982. draw_prot_Q4G0N4
   49.4325 prot_pool -> prot_Q4G0N4  (extracellular)
   Genes: NADK2

3983. (No2) (HMR_4269No2)
   pmet_HMR_4269 [cytosol] + 0.000103648 prot_Q4G0N4 [extracellular] -> ADP [cytosol] + NADP+ [cytosol]
   Genes: NADK2

3984. draw_prot_Q4G0W2
   18.324 prot_pool -> prot_Q4G0W2  (extracellular)
   Genes: DUSP28

3985. (No55) (HMR_7618No55)
   pmet_HMR_7618 [cytosol] + 1.07666e-06 prot_Q4G0W2 [extracellular] -> L-tyrosine [cytosol] + Pi [cytosol]
   Genes: DUSP8

3986. (No58) (HMR_9578No58)
   1.07666e-06 prot_Q4G0W2 [extracellular] + pmet_HMR_9578 [cytosol] -> [protein] [cytosol] + Pi [cytosol]
   Genes: DUSP28

3987. draw_prot_Q4G176
   64.1295 prot_pool -> prot_Q4G176  (extracellular)
   Genes: ACSF3

3988. (No20) (HMR_6432No20)
   pmet_HMR_6432 [mitochondria] + 4.62963e-05 prot_Q4G176 [extracellular] -> 11-carboxy-alpha-tocotrienol [mitochondria] + AMP [mitochondria] + H2O2 [mitochondria] + NADH [mitochondria] + PPi [mitochondria] + propanoyl-CoA [mitochondria]
   Genes: ACSF3

3989. (No22) (HMR_6433No22)
   4.62963e-05 prot_Q4G176 [extracellular] + pmet_HMR_6433 [mitochondria] -> 9-carboxy-alpha-tocotrienol [mitochondria] + acetyl-CoA [mitochondria] + AMP [mitochondria] + H2O2 [mitochondria] + NADH [mitochondria] + PPi [mitochondria]
   Genes: ACSF3

3990. (No22) (HMR_6435No22)
   4.62963e-05 prot_Q4G176 [extracellular] + pmet_HMR_6435 [mitochondria] -> 5-carboxy-alpha-chromanol [mitochondria] + acetyl-CoA [mitochondria] + AMP [mitochondria] + H2O2 [mitochondria] + NADH [mitochondria] + PPi [mitochondria]
   Genes: ACSF3

3991. (No20) (HMR_6436No20)
   4.62963e-05 prot_Q4G176 [extracellular] + pmet_HMR_6436 [mitochondria] -> 3-carboxy-alpha-chromanol [mitochondria] + AMP [mitochondria] + H2O2 [mitochondria] + NADH [mitochondria] + PPi [mitochondria] + propanoyl-CoA [mitochondria]
   Genes: ACSF3

3992. (No22) (HMR_6448No22)
   4.62963e-05 prot_Q4G176 [extracellular] + pmet_HMR_6448 [mitochondria] -> 9-carboxy-gamma-tocotrienol [mitochondria] + acetyl-CoA [mitochondria] + AMP [mitochondria] + H2O2 [mitochondria] + NADH [mitochondria] + PPi [mitochondria]
   Genes: ACSF3

3993. (No20) (HMR_6450No20)
   4.62963e-05 prot_Q4G176 [extracellular] + pmet_HMR_6450 [mitochondria] -> 7-carboxy-gamma-tocotrienol [mitochondria] + AMP [mitochondria] + H2O2 [mitochondria] + NADH [mitochondria] + PPi [mitochondria] + propanoyl-CoA [mitochondria]
   Genes: ACSF3

3994. (No22) (HMR_6451No22)
   4.62963e-05 prot_Q4G176 [extracellular] + pmet_HMR_6451 [mitochondria] -> 5-carboxy-gamma-chromanol [mitochondria] + acetyl-CoA [mitochondria] + AMP [mitochondria] + H2O2 [mitochondria] + NADH [mitochondria] + PPi [mitochondria]
   Genes: ACSF3

3995. (No20) (HMR_6453No20)
   4.62963e-05 prot_Q4G176 [extracellular] + pmet_HMR_6453 [mitochondria] -> AMP [mitochondria] + gamma-carboxyethyl-hydroxychroman [mitochondria] + H2O2 [mitochondria] + NADH [mitochondria] + PPi [mitochondria] + propanoyl-CoA [mitochondria]
   Genes: ACSF3

3996. (No20) (HMR_6471No20)
   4.62963e-05 prot_Q4G176 [extracellular] + pmet_HMR_6471 [mitochondria] -> 9-carboxy-gamma-chromanol [mitochondria] + acetyl-CoA [mitochondria] + AMP [mitochondria] + H2O2 [mitochondria] + NADH [mitochondria] + PPi [mitochondria]
   Genes: ACSF3

3997. (No20) (HMR_6472No20)
   4.62963e-05 prot_Q4G176 [extracellular] + pmet_HMR_6472 [mitochondria] -> 7-carboxy-gamma-chromanol [mitochondria] + AMP [mitochondria] + H2O2 [mitochondria] + NADH [mitochondria] + PPi [mitochondria] + propanoyl-CoA [mitochondria]
   Genes: ACSF3

3998. (No20) (HMR_6473No20)
   4.62963e-05 prot_Q4G176 [extracellular] + pmet_HMR_6473 [mitochondria] -> 5-carboxy-gamma-chromanol [mitochondria] + acetyl-CoA [mitochondria] + AMP [mitochondria] + H2O2 [mitochondria] + NADH [mitochondria] + PPi [mitochondria]
   Genes: ACSF3

3999. draw_prot_Q4KWH8
   189.221 prot_pool -> prot_Q4KWH8  (extracellular)
   Genes: PLCH1

4000. (No2) (HMR_6559No2)
   pmet_HMR_6559 [cytosol] + 3.20513e-07 prot_Q4KWH8 [extracellular] -> 1,2-diacylglycerol-LD-TAG pool [cytosol] + D-myo-inositol-1,4,5-trisphosphate [cytosol]
   Genes: PLCH1

4001. (No2) (HMR_8822No2)
   3.20513e-07 prot_Q4KWH8 [extracellular] + pmet_HMR_8822 [cytosol] -> 1,2-diacylglycerol-LD-TAG pool [cytosol] + 1D-myo-inositol-1,4-bisphosphate [cytosol]
   Genes: PLCH1

4002. (No2) (HMR_8832No2)
   3.20513e-07 prot_Q4KWH8 [extracellular] + pmet_HMR_8832 [cytosol] -> 1,2-diacylglycerol-LD-TAG pool [cytosol] + inositol-1-phosphate [cytosol]
   Genes: PLCH1

4003. draw_prot_Q4L235
   122.596 prot_pool -> prot_Q4L235  (extracellular)
   Genes: AASDH

4004. (No15) (HMR_6432No15)
   pmet_HMR_6432 [mitochondria] + 4.62963e-05 prot_Q4L235 [extracellular] -> 11-carboxy-alpha-tocotrienol [mitochondria] + AMP [mitochondria] + H2O2 [mitochondria] + NADH [mitochondria] + PPi [mitochondria] + propanoyl-CoA [mitochondria]
   Genes: AASDH

4005. (No16) (HMR_6433No16)
   4.62963e-05 prot_Q4L235 [extracellular] + pmet_HMR_6433 [mitochondria] -> 9-carboxy-alpha-tocotrienol [mitochondria] + acetyl-CoA [mitochondria] + AMP [mitochondria] + H2O2 [mitochondria] + NADH [mitochondria] + PPi [mitochondria]
   Genes: AASDH

4006. (No16) (HMR_6435No16)
   4.62963e-05 prot_Q4L235 [extracellular] + pmet_HMR_6435 [mitochondria] -> 5-carboxy-alpha-chromanol [mitochondria] + acetyl-CoA [mitochondria] + AMP [mitochondria] + H2O2 [mitochondria] + NADH [mitochondria] + PPi [mitochondria]
   Genes: AASDH

4007. (No15) (HMR_6436No15)
   4.62963e-05 prot_Q4L235 [extracellular] + pmet_HMR_6436 [mitochondria] -> 3-carboxy-alpha-chromanol [mitochondria] + AMP [mitochondria] + H2O2 [mitochondria] + NADH [mitochondria] + PPi [mitochondria] + propanoyl-CoA [mitochondria]
   Genes: AASDH

4008. (No16) (HMR_6448No16)
   4.62963e-05 prot_Q4L235 [extracellular] + pmet_HMR_6448 [mitochondria] -> 9-carboxy-gamma-tocotrienol [mitochondria] + acetyl-CoA [mitochondria] + AMP [mitochondria] + H2O2 [mitochondria] + NADH [mitochondria] + PPi [mitochondria]
   Genes: AASDH

4009. (No15) (HMR_6450No15)
   4.62963e-05 prot_Q4L235 [extracellular] + pmet_HMR_6450 [mitochondria] -> 7-carboxy-gamma-tocotrienol [mitochondria] + AMP [mitochondria] + H2O2 [mitochondria] + NADH [mitochondria] + PPi [mitochondria] + propanoyl-CoA [mitochondria]
   Genes: AASDH

4010. (No16) (HMR_6451No16)
   4.62963e-05 prot_Q4L235 [extracellular] + pmet_HMR_6451 [mitochondria] -> 5-carboxy-gamma-chromanol [mitochondria] + acetyl-CoA [mitochondria] + AMP [mitochondria] + H2O2 [mitochondria] + NADH [mitochondria] + PPi [mitochondria]
   Genes: AASDH

4011. (No15) (HMR_6453No15)
   4.62963e-05 prot_Q4L235 [extracellular] + pmet_HMR_6453 [mitochondria] -> AMP [mitochondria] + gamma-carboxyethyl-hydroxychroman [mitochondria] + H2O2 [mitochondria] + NADH [mitochondria] + PPi [mitochondria] + propanoyl-CoA [mitochondria]
   Genes: AASDH

4012. (No15) (HMR_6471No15)
   4.62963e-05 prot_Q4L235 [extracellular] + pmet_HMR_6471 [mitochondria] -> 9-carboxy-gamma-chromanol [mitochondria] + acetyl-CoA [mitochondria] + AMP [mitochondria] + H2O2 [mitochondria] + NADH [mitochondria] + PPi [mitochondria]
   Genes: AASDH

4013. (No15) (HMR_6472No15)
   4.62963e-05 prot_Q4L235 [extracellular] + pmet_HMR_6472 [mitochondria] -> 7-carboxy-gamma-chromanol [mitochondria] + AMP [mitochondria] + H2O2 [mitochondria] + NADH [mitochondria] + PPi [mitochondria] + propanoyl-CoA [mitochondria]
   Genes: AASDH

4014. (No15) (HMR_6473No15)
   4.62963e-05 prot_Q4L235 [extracellular] + pmet_HMR_6473 [mitochondria] -> 5-carboxy-gamma-chromanol [mitochondria] + acetyl-CoA [mitochondria] + AMP [mitochondria] + H2O2 [mitochondria] + NADH [mitochondria] + PPi [mitochondria]
   Genes: AASDH

4015. draw_prot_Q4LE39
   147.808 prot_pool -> prot_Q4LE39  (extracellular)
   Genes: ARID4B

4016. (No2) (HMR_5337No2)
   pmet_HMR_5337 [cytosol] + 2.02758e-07 prot_Q4LE39 [extracellular] -> S-[2-carboxy-1-(1H-imidazol-4-yl)ethyl]glutathione [cytosol]
   Genes: ARID4B

4017. (reversible) (No2) (HMR_5337_REVNo2)
   2.89352e-08 prot_Q4LE39 [extracellular] + pmet_HMR_5337_REV [cytosol] -> GSH [cytosol] + urocanate [cytosol]
   Genes: ARID4B

4018. draw_prot_Q52WX2
   46.2513 prot_pool -> prot_Q52WX2  (extracellular)
   Genes: SBK1

4019. (No270) (HMR_9577No270)
   pmet_HMR_9577 [cytosol] + 1.73611 prot_Q52WX2 [extracellular] -> ADP [cytosol] + phosphoprotein [cytosol]
   Genes: SBK1

4020. draw_prot_Q53EU6
   48.7047 prot_pool -> prot_Q53EU6  (extracellular)
   Genes: GPAT3

4021. (No2) (HMR_0486No2)
   pmet_HMR_0486 [cytosol] + 0.0030259 prot_Q53EU6 [extracellular] -> 1-acylglycerol-3P-laur [cytosol] + CoA [cytosol]
   Genes: GPAT3

4022. (No2) (HMR_0487No2)
   0.0030259 prot_Q53EU6 [extracellular] + pmet_HMR_0487 [cytosol] -> 1-acylglycerol-3P-tridec [cytosol] + CoA [cytosol]
   Genes: GPAT3

4023. (No2) (HMR_0488No2)
   0.0030259 prot_Q53EU6 [extracellular] + pmet_HMR_0488 [cytosol] -> 1-acylglycerol-3P-myrist [cytosol] + CoA [cytosol]
   Genes: GPAT3

4024. (No2) (HMR_0489No2)
   0.0030259 prot_Q53EU6 [extracellular] + pmet_HMR_0489 [cytosol] -> 1-acylglycerol-3P-9-tetrade [cytosol] + CoA [cytosol]
   Genes: GPAT3

4025. (No2) (HMR_0490No2)
   0.0030259 prot_Q53EU6 [extracellular] + pmet_HMR_0490 [cytosol] -> 1-acylglycerol-3P-7-tetrade [cytosol] + CoA [cytosol]
   Genes: GPAT3

4026. (No2) (HMR_0491No2)
   0.0030259 prot_Q53EU6 [extracellular] + pmet_HMR_0491 [cytosol] -> 1-acylglycerol-3P-5-tetrade [cytosol] + CoA [cytosol]
   Genes: GPAT3

4027. (No2) (HMR_0492No2)
   0.0030259 prot_Q53EU6 [extracellular] + pmet_HMR_0492 [cytosol] -> 1-acylglycerol-3P-pentade [cytosol] + CoA [cytosol]
   Genes: GPAT3

4028. (No2) (HMR_0493No2)
   0.0030259 prot_Q53EU6 [extracellular] + pmet_HMR_0493 [cytosol] -> 1-acylglycerol-3P-palm [cytosol] + CoA [cytosol]
   Genes: GPAT3

4029. (No2) (HMR_0494No2)
   0.0030259 prot_Q53EU6 [extracellular] + pmet_HMR_0494 [cytosol] -> 1-acylglycerol-3P-palmn [cytosol] + CoA [cytosol]
   Genes: GPAT3

4030. (No2) (HMR_0495No2)
   0.0030259 prot_Q53EU6 [extracellular] + pmet_HMR_0495 [cytosol] -> 1-acylglycerol-3P-7-hexade [cytosol] + CoA [cytosol]
   Genes: GPAT3

4031. (No2) (HMR_0496No2)
   0.0030259 prot_Q53EU6 [extracellular] + pmet_HMR_0496 [cytosol] -> 1-acylglycerol-3P-heptade [cytosol] + CoA [cytosol]
   Genes: GPAT3

4032. (No2) (HMR_0497No2)
   0.0030259 prot_Q53EU6 [extracellular] + pmet_HMR_0497 [cytosol] -> 1-acylglycerol-3P-10-heptade [cytosol] + CoA [cytosol]
   Genes: GPAT3

4033. (No2) (HMR_0498No2)
   0.0030259 prot_Q53EU6 [extracellular] + pmet_HMR_0498 [cytosol] -> 1-acylglycerol-3P-9-heptade [cytosol] + CoA [cytosol]
   Genes: GPAT3

4034. (No2) (HMR_0499No2)
   0.0030259 prot_Q53EU6 [extracellular] + pmet_HMR_0499 [cytosol] -> 1-acylglycerol-3P-stea [cytosol] + CoA [cytosol]
   Genes: GPAT3

4035. (No2) (HMR_0500No2)
   0.0030259 prot_Q53EU6 [extracellular] + pmet_HMR_0500 [cytosol] -> 1-acylglycerol-3P-13-octade [cytosol] + CoA [cytosol]
   Genes: GPAT3

4036. (No2) (HMR_0501No2)
   0.0030259 prot_Q53EU6 [extracellular] + pmet_HMR_0501 [cytosol] -> 1-acylglycerol-3P-cis-vac [cytosol] + CoA [cytosol]
   Genes: GPAT3

4037. (No2) (HMR_0502No2)
   0.0030259 prot_Q53EU6 [extracellular] + pmet_HMR_0502 [cytosol] -> 1-acylglycerol-3P-ol [cytosol] + CoA [cytosol]
   Genes: GPAT3

4038. (No2) (HMR_0503No2)
   0.0030259 prot_Q53EU6 [extracellular] + pmet_HMR_0503 [cytosol] -> 1-acylglycerol-3P-9-octade [cytosol] + CoA [cytosol]
   Genes: GPAT3

4039. (No2) (HMR_0504No2)
   0.0030259 prot_Q53EU6 [extracellular] + pmet_HMR_0504 [cytosol] -> 1-acylglycerol-3P-7-octade [cytosol] + CoA [cytosol]
   Genes: GPAT3

4040. (No2) (HMR_0505No2)
   0.0030259 prot_Q53EU6 [extracellular] + pmet_HMR_0505 [cytosol] -> 1-acylglycerol-3P-6,9-octa [cytosol] + CoA [cytosol]
   Genes: GPAT3

4041. (No2) (HMR_0506No2)
   0.0030259 prot_Q53EU6 [extracellular] + pmet_HMR_0506 [cytosol] -> 1-acylglycerol-3P-nanode [cytosol] + CoA [cytosol]
   Genes: GPAT3

4042. (No2) (HMR_0507No2)
   0.0030259 prot_Q53EU6 [extracellular] + pmet_HMR_0507 [cytosol] -> 1-acylglycerol-3P-eico [cytosol] + CoA [cytosol]
   Genes: GPAT3

4043. (No2) (HMR_0508No2)
   0.0030259 prot_Q53EU6 [extracellular] + pmet_HMR_0508 [cytosol] -> 1-acylglycerol-3P-13-eicose [cytosol] + CoA [cytosol]
   Genes: GPAT3

4044. (No2) (HMR_0509No2)
   0.0030259 prot_Q53EU6 [extracellular] + pmet_HMR_0509 [cytosol] -> 1-acylglycerol-3P-11-eico [cytosol] + CoA [cytosol]
   Genes: GPAT3

4045. (No2) (HMR_0510No2)
   0.0030259 prot_Q53EU6 [extracellular] + pmet_HMR_0510 [cytosol] -> 1-acylglycerol-3P-9-eicose [cytosol] + CoA [cytosol]
   Genes: GPAT3

4046. (No2) (HMR_0511No2)
   0.0030259 prot_Q53EU6 [extracellular] + pmet_HMR_0511 [cytosol] -> 1-acylglycerol-3P-8,11-eico [cytosol] + CoA [cytosol]
   Genes: GPAT3

4047. (No2) (HMR_0512No2)
   0.0030259 prot_Q53EU6 [extracellular] + pmet_HMR_0512 [cytosol] -> 1-acylglycerol-3P-5,8,11-eico [cytosol] + CoA [cytosol]
   Genes: GPAT3

4048. (No2) (HMR_0513No2)
   0.0030259 prot_Q53EU6 [extracellular] + pmet_HMR_0513 [cytosol] -> 1-acylglycerol-3P-heneico [cytosol] + CoA [cytosol]
   Genes: GPAT3

4049. (No2) (HMR_0514No2)
   0.0030259 prot_Q53EU6 [extracellular] + pmet_HMR_0514 [cytosol] -> 1-acylglycerol-3P-docosa [cytosol] + CoA [cytosol]
   Genes: GPAT3

4050. (No2) (HMR_0515No2)
   0.0030259 prot_Q53EU6 [extracellular] + pmet_HMR_0515 [cytosol] -> 1-acylglycerol-3P-13-docose [cytosol] + CoA [cytosol]
   Genes: GPAT3

4051. (No2) (HMR_0516No2)
   0.0030259 prot_Q53EU6 [extracellular] + pmet_HMR_0516 [cytosol] -> 1-acylglycerol-3P-11-docose [cytosol] + CoA [cytosol]
   Genes: GPAT3

4052. (No2) (HMR_0517No2)
   0.0030259 prot_Q53EU6 [extracellular] + pmet_HMR_0517 [cytosol] -> 1-acylglycerol-3P-trico [cytosol] + CoA [cytosol]
   Genes: GPAT3

4053. (No2) (HMR_0518No2)
   0.0030259 prot_Q53EU6 [extracellular] + pmet_HMR_0518 [cytosol] -> 1-acylglycerol-3P-tetraco [cytosol] + CoA [cytosol]
   Genes: GPAT3

4054. (No2) (HMR_0519No2)
   0.0030259 prot_Q53EU6 [extracellular] + pmet_HMR_0519 [cytosol] -> 1-acylglycerol-3P-15-tetra [cytosol] + CoA [cytosol]
   Genes: GPAT3

4055. (No2) (HMR_0520No2)
   0.0030259 prot_Q53EU6 [extracellular] + pmet_HMR_0520 [cytosol] -> 1-acylglycerol-3P-hexacosa [cytosol] + CoA [cytosol]
   Genes: GPAT3

4056. (No2) (HMR_0521No2)
   0.0030259 prot_Q53EU6 [extracellular] + pmet_HMR_0521 [cytosol] -> 1-acylglycerol-3P-hexecose [cytosol] + CoA [cytosol]
   Genes: GPAT3

4057. (No2) (HMR_0522No2)
   0.0030259 prot_Q53EU6 [extracellular] + pmet_HMR_0522 [cytosol] -> 1-acylglycerol-3P-linolen [cytosol] + CoA [cytosol]
   Genes: GPAT3

4058. (No2) (HMR_0523No2)
   0.0030259 prot_Q53EU6 [extracellular] + pmet_HMR_0523 [cytosol] -> 1-acylglycerol-3P-6,9,12,15-octa [cytosol] + CoA [cytosol]
   Genes: GPAT3

4059. (No2) (HMR_0524No2)
   0.0030259 prot_Q53EU6 [extracellular] + pmet_HMR_0524 [cytosol] -> 1-acylglycerol-3P-8,11,14,17-eico [cytosol] + CoA [cytosol]
   Genes: GPAT3

4060. (No2) (HMR_0525No2)
   0.0030259 prot_Q53EU6 [extracellular] + pmet_HMR_0525 [cytosol] -> 1-acylglycerol-3P-5,8,11,14,17-eico [cytosol] + CoA [cytosol]
   Genes: GPAT3

4061. (No2) (HMR_0526No2)
   0.0030259 prot_Q53EU6 [extracellular] + pmet_HMR_0526 [cytosol] -> 1-acylglycerol-3P-7,10,13,16,19-docosa [cytosol] + CoA [cytosol]
   Genes: GPAT3

4062. (No2) (HMR_0527No2)
   0.0030259 prot_Q53EU6 [extracellular] + pmet_HMR_0527 [cytosol] -> 1-acylglycerol-3P-9,12,15,18,21-tetra [cytosol] + CoA [cytosol]
   Genes: GPAT3

4063. (No2) (HMR_0528No2)
   0.0030259 prot_Q53EU6 [extracellular] + pmet_HMR_0528 [cytosol] -> 1-acylglycerol-3P-6,9,12,15,18,21-tetra [cytosol] + CoA [cytosol]
   Genes: GPAT3

4064. (No2) (HMR_0529No2)
   0.0030259 prot_Q53EU6 [extracellular] + pmet_HMR_0529 [cytosol] -> 1-acylglycerol-3P-4,7,10,13,16,19-doco [cytosol] + CoA [cytosol]
   Genes: GPAT3

4065. (No2) (HMR_0530No2)
   0.0030259 prot_Q53EU6 [extracellular] + pmet_HMR_0530 [cytosol] -> 1-acylglycerol-3P-11,14,17-eico [cytosol] + CoA [cytosol]
   Genes: GPAT3

4066. (No2) (HMR_0531No2)
   0.0030259 prot_Q53EU6 [extracellular] + pmet_HMR_0531 [cytosol] -> 1-acylglycerol-3P-13,16,19-doco [cytosol] + CoA [cytosol]
   Genes: GPAT3

4067. (No2) (HMR_0532No2)
   0.0030259 prot_Q53EU6 [extracellular] + pmet_HMR_0532 [cytosol] -> 1-acylglycerol-3P-10,13,16,19-doco [cytosol] + CoA [cytosol]
   Genes: GPAT3

4068. (No2) (HMR_0533No2)
   0.0030259 prot_Q53EU6 [extracellular] + pmet_HMR_0533 [cytosol] -> 1-acylglycerol-3P-12,15,18,21-tetra [cytosol] + CoA [cytosol]
   Genes: GPAT3

4069. (No2) (HMR_0534No2)
   0.0030259 prot_Q53EU6 [extracellular] + pmet_HMR_0534 [cytosol] -> 1-acylglycerol-3P-lin [cytosol] + CoA [cytosol]
   Genes: GPAT3

4070. (No2) (HMR_0535No2)
   0.0030259 prot_Q53EU6 [extracellular] + pmet_HMR_0535 [cytosol] -> 1-acylglycerol-3P-gamma-lin [cytosol] + CoA [cytosol]
   Genes: GPAT3

4071. draw_prot_Q53GQ0
   34.3238 prot_pool -> prot_Q53GQ0  (extracellular)
   Genes: HSD17B12

4072. (No2) (HMR_1228No2)
   4.78927e-05 prot_Q53GQ0 [extracellular] + pmet_HMR_1228 [cytosol] -> 10,11-dihydro-12-oxo-LTB4 [cytosol] + NAD+ [cytosol]
   Genes: HSD17B12

4073. (No4) (HMR_7968No4)
   5.44662e-07 prot_Q53GQ0 [extracellular] + pmet_HMR_7968 [endoplasmic reticulum] -> estradiol-17beta [endoplasmic reticulum] + NAD+ [endoplasmic reticulum]
   Genes: HSD17B12

4074. (No4) (HMR_2041No4)
   1.55183e-06 prot_Q53GQ0 [extracellular] + pmet_HMR_2041 [endoplasmic reticulum] -> estradiol-17beta [endoplasmic reticulum] + NADP+ [endoplasmic reticulum]
   Genes: HSD17B12

4075. (No4) (HMR_1974No4)
   4.78927e-05 prot_Q53GQ0 [extracellular] + pmet_HMR_1974 [endoplasmic reticulum] -> NADP+ [endoplasmic reticulum] + testosterone [endoplasmic reticulum]
   Genes: HSD17B12

4076. draw_prot_Q53H12
   47.1366 prot_pool -> prot_Q53H12  (extracellular)
   Genes: AGK

4077. draw_prot_Q53H47
   78.0331 prot_pool -> prot_Q53H47  (extracellular)
   Genes: SETMAR

4078. (No19) (HMR_6975No19)
   pmet_HMR_6975 [cytosol] + 2.20109e-08 prot_Q53H47 [extracellular] -> N6-methyl-L-lysine [cytosol] + SAH [cytosol]
   Genes: SETMAR

4079. (No19) (HMR_6976No19)
   2.20109e-08 prot_Q53H47 [extracellular] + pmet_HMR_6976 [cytosol] -> N6,N6-dimethyl-L-lysine [cytosol] + SAH [cytosol]
   Genes: SETMAR

4080. (No19) (HMR_6977No19)
   2.20109e-08 prot_Q53H47 [extracellular] + pmet_HMR_6977 [cytosol] -> N6,N6,N6-trimethyl-L-lysine [cytosol] + SAH [cytosol]
   Genes: SETMAR

4081. draw_prot_Q53H54
   50.2352 prot_pool -> prot_Q53H54  (extracellular)
   Genes: TYW2

4082. (No5) (HMR_5337No5)
   pmet_HMR_5337 [cytosol] + 2.02758e-07 prot_Q53H54 [extracellular] -> S-[2-carboxy-1-(1H-imidazol-4-yl)ethyl]glutathione [cytosol]
   Genes: TYW2

4083. (reversible) (No5) (HMR_5337_REVNo5)
   2.89352e-08 prot_Q53H54 [extracellular] + pmet_HMR_5337_REV [cytosol] -> GSH [cytosol] + urocanate [cytosol]
   Genes: TYW2

4084. draw_prot_Q53H96
   28.6631 prot_pool -> prot_Q53H96  (extracellular)
   Genes: PYCR3

4085. (No1) (HMR_3833No1)
   pmet_HMR_3833 [cytosol] + 3.75375e-06 prot_Q53H96 [extracellular] -> NADP+ [cytosol] + proline [cytosol]
   Genes: PYCR3

4086. (No1) (HMR_3835No1)
   1.27421e-06 prot_Q53H96 [extracellular] + pmet_HMR_3835 [cytosol] -> NAD+ [cytosol] + proline [cytosol]
   Genes: PYCR3

4087. (No1) (HMR_3837No1)
   1.27421e-06 prot_Q53H96 [extracellular] + pmet_HMR_3837 [mitochondria] -> NAD+ [mitochondria] + proline [mitochondria]
   Genes: PYCR3

4088. (No1) (HMR_4779No1)
   1.27421e-06 prot_Q53H96 [extracellular] + pmet_HMR_4779 [mitochondria] -> H+ [mitochondria] + L-1-pyrroline-3-hydroxy-5-carboxylate [mitochondria] + NADH [mitochondria]
   Genes: PYCR3

4089. (No1) (HMR_4781No1)
   5.05051e-06 prot_Q53H96 [extracellular] + pmet_HMR_4781 [mitochondria] -> H+ [mitochondria] + L-1-pyrroline-3-hydroxy-5-carboxylate [mitochondria] + NADPH [mitochondria]
   Genes: PYCR3

4090. (No1) (HMR_8609No1)
   3.75375e-06 prot_Q53H96 [extracellular] + pmet_HMR_8609 [mitochondria] -> NADP+ [mitochondria] + proline [mitochondria]
   Genes: PYCR3

4091. draw_prot_Q56NI9
   68.3062 prot_pool -> prot_Q56NI9  (extracellular)
   Genes: ESCO2

4092. (No12) (HMR_0158No12)
   pmet_HMR_0158 [mitochondria] + 1.85185e-05 prot_Q56NI9 [extracellular] -> butyryl-CoA [cytosol] + L-carnitine [mitochondria]
   Genes: ESCO2

4093. (reversible) (No12) (HMR_0158_REVNo12)
   1.85185e-05 prot_Q56NI9 [extracellular] + pmet_HMR_0158_REV [cytosol] -> butyryl-CoA [mitochondria] + L-carnitine [cytosol]
   Genes: ESCO2

4094. draw_prot_Q5EBM0
   49.4477 prot_pool -> prot_Q5EBM0  (extracellular)
   Genes: CMPK2

4095. draw_prot_Q5FWF5
   94.9817 prot_pool -> prot_Q5FWF5  (extracellular)
   Genes: ESCO1

4096. (No6) (HMR_0158No6)
   pmet_HMR_0158 [mitochondria] + 1.85185e-05 prot_Q5FWF5 [extracellular] -> butyryl-CoA [cytosol] + L-carnitine [mitochondria]
   Genes: ESCO1

4097. (reversible) (No6) (HMR_0158_REVNo6)
   1.85185e-05 prot_Q5FWF5 [extracellular] + pmet_HMR_0158_REV [cytosol] -> butyryl-CoA [mitochondria] + L-carnitine [cytosol]
   Genes: ESCO1

4098. draw_prot_Q5HYK3
   37.1401 prot_pool -> prot_Q5HYK3  (extracellular)
   Genes: COQ5

4099. draw_prot_Q5JPH6
   58.6882 prot_pool -> prot_Q5JPH6  (extracellular)
   Genes: EARS2

4100. (No1) (HMR_5137No1)
   pmet_HMR_5137 [cytosol] + 0.000235405 prot_Q5JPH6 [extracellular] -> AMP [cytosol] + L-glutamyl-tRNA(glu) [cytosol] + PPi [cytosol]
   Genes: EARS2

4101. (No6) (HMR_6921No6)
   0.000292398 prot_Q5JPH6 [extracellular] + pmet_HMR_6921 [mitochondria] -> 4 H+ [cytosol] + NAD+ [mitochondria] + ubiquinol [mitochondria]
   Genes: EARS2

4102. draw_prot_Q5JRA6
   213.7 prot_pool -> prot_Q5JRA6  (extracellular)
   Genes: MIA3

4103. (No3) (HMR_4368No3)
   pmet_HMR_4368 [cytosol] + 1.05499e-07 prot_Q5JRA6 [extracellular] -> 3-phospho-D-glycerate [cytosol] + ATP [cytosol]
   Genes: MIA3

4104. (reversible) (No3) (HMR_4368_REVNo3)
   3.33467e-07 prot_Q5JRA6 [extracellular] + pmet_HMR_4368_REV [cytosol] -> 1,3-bisphospho-D-glycerate [cytosol] + ADP [cytosol]
   Genes: MIA3

4105. draw_prot_Q5JTZ9
   107.34 prot_pool -> prot_Q5JTZ9  (extracellular)
   Genes: AARS2

4106. (No2) (HMR_5131No2)
   pmet_HMR_5131 [cytosol] + 2.31481e-06 prot_Q5JTZ9 [extracellular] -> AMP [cytosol] + L-alanyl-tRNA(ala) [cytosol] + PPi [cytosol]
   Genes: AARS2

4107. draw_prot_Q5JZY3
   109.715 prot_pool -> prot_Q5JZY3  (extracellular)
   Genes: EPHA10

4108. (No62) (HMR_7617No62)
   pmet_HMR_7617 [cytosol] + 5.05051e-06 prot_Q5JZY3 [extracellular] -> tyrosine-phosphate [cytosol] + ADP [cytosol]
   Genes: EPHA10

4109. draw_prot_Q5K4L6
   78.6437 prot_pool -> prot_Q5K4L6  (extracellular)
   Genes: SLC27A3

4110. (No14) (HMR_6432No14)
   pmet_HMR_6432 [mitochondria] + 4.62963e-05 prot_Q5K4L6 [extracellular] -> 11-carboxy-alpha-tocotrienol [mitochondria] + AMP [mitochondria] + H2O2 [mitochondria] + NADH [mitochondria] + PPi [mitochondria] + propanoyl-CoA [mitochondria]
   Genes: SLC27A3

4111. (No15) (HMR_6433No15)
   4.62963e-05 prot_Q5K4L6 [extracellular] + pmet_HMR_6433 [mitochondria] -> 9-carboxy-alpha-tocotrienol [mitochondria] + acetyl-CoA [mitochondria] + AMP [mitochondria] + H2O2 [mitochondria] + NADH [mitochondria] + PPi [mitochondria]
   Genes: SLC27A3

4112. (No15) (HMR_6435No15)
   4.62963e-05 prot_Q5K4L6 [extracellular] + pmet_HMR_6435 [mitochondria] -> 5-carboxy-alpha-chromanol [mitochondria] + acetyl-CoA [mitochondria] + AMP [mitochondria] + H2O2 [mitochondria] + NADH [mitochondria] + PPi [mitochondria]
   Genes: SLC27A3

4113. (No14) (HMR_6436No14)
   4.62963e-05 prot_Q5K4L6 [extracellular] + pmet_HMR_6436 [mitochondria] -> 3-carboxy-alpha-chromanol [mitochondria] + AMP [mitochondria] + H2O2 [mitochondria] + NADH [mitochondria] + PPi [mitochondria] + propanoyl-CoA [mitochondria]
   Genes: SLC27A3

4114. (No15) (HMR_6448No15)
   4.62963e-05 prot_Q5K4L6 [extracellular] + pmet_HMR_6448 [mitochondria] -> 9-carboxy-gamma-tocotrienol [mitochondria] + acetyl-CoA [mitochondria] + AMP [mitochondria] + H2O2 [mitochondria] + NADH [mitochondria] + PPi [mitochondria]
   Genes: SLC27A3

4115. (No14) (HMR_6450No14)
   4.62963e-05 prot_Q5K4L6 [extracellular] + pmet_HMR_6450 [mitochondria] -> 7-carboxy-gamma-tocotrienol [mitochondria] + AMP [mitochondria] + H2O2 [mitochondria] + NADH [mitochondria] + PPi [mitochondria] + propanoyl-CoA [mitochondria]
   Genes: SLC27A3

4116. (No15) (HMR_6451No15)
   4.62963e-05 prot_Q5K4L6 [extracellular] + pmet_HMR_6451 [mitochondria] -> 5-carboxy-gamma-chromanol [mitochondria] + acetyl-CoA [mitochondria] + AMP [mitochondria] + H2O2 [mitochondria] + NADH [mitochondria] + PPi [mitochondria]
   Genes: SLC27A3

4117. (No14) (HMR_6453No14)
   4.62963e-05 prot_Q5K4L6 [extracellular] + pmet_HMR_6453 [mitochondria] -> AMP [mitochondria] + gamma-carboxyethyl-hydroxychroman [mitochondria] + H2O2 [mitochondria] + NADH [mitochondria] + PPi [mitochondria] + propanoyl-CoA [mitochondria]
   Genes: SLC27A3

4118. (No14) (HMR_6471No14)
   4.62963e-05 prot_Q5K4L6 [extracellular] + pmet_HMR_6471 [mitochondria] -> 9-carboxy-gamma-chromanol [mitochondria] + acetyl-CoA [mitochondria] + AMP [mitochondria] + H2O2 [mitochondria] + NADH [mitochondria] + PPi [mitochondria]
   Genes: SLC27A3

4119. (No14) (HMR_6472No14)
   4.62963e-05 prot_Q5K4L6 [extracellular] + pmet_HMR_6472 [mitochondria] -> 7-carboxy-gamma-chromanol [mitochondria] + AMP [mitochondria] + H2O2 [mitochondria] + NADH [mitochondria] + PPi [mitochondria] + propanoyl-CoA [mitochondria]
   Genes: SLC27A3

4120. (No14) (HMR_6473No14)
   4.62963e-05 prot_Q5K4L6 [extracellular] + pmet_HMR_6473 [mitochondria] -> 5-carboxy-gamma-chromanol [mitochondria] + acetyl-CoA [mitochondria] + AMP [mitochondria] + H2O2 [mitochondria] + NADH [mitochondria] + PPi [mitochondria]
   Genes: SLC27A3

4121. (No4) (HMR_0155No4)
   6.34196e-06 prot_Q5K4L6 [extracellular] + pmet_HMR_0155 [extracellular] -> butyrate [cytosol]
   Genes: SLC27A3

4122. (No4) (HMR_0187No4)
   4.62963e-05 prot_Q5K4L6 [extracellular] + pmet_HMR_0187 [extracellular] -> lauric acid [cytosol]
   Genes: SLC27A3

4123. (No4) (HMR_0191No4)
   4.62963e-05 prot_Q5K4L6 [extracellular] + pmet_HMR_0191 [extracellular] -> tridecylic acid [cytosol]
   Genes: SLC27A3

4124. (No4) (HMR_0195No4)
   4.62963e-05 prot_Q5K4L6 [extracellular] + pmet_HMR_0195 [extracellular] -> myristic acid [cytosol]
   Genes: SLC27A3

4125. (No4) (HMR_0199No4)
   4.62963e-05 prot_Q5K4L6 [extracellular] + pmet_HMR_0199 [extracellular] -> (9E)-tetradecenoic acid [cytosol]
   Genes: SLC27A3

4126. (No4) (HMR_0203No4)
   4.62963e-05 prot_Q5K4L6 [extracellular] + pmet_HMR_0203 [extracellular] -> (7Z)-tetradecenoic acid [cytosol]
   Genes: SLC27A3

4127. (No4) (HMR_0208No4)
   4.62963e-05 prot_Q5K4L6 [extracellular] + pmet_HMR_0208 [extracellular] -> physeteric acid [cytosol]
   Genes: SLC27A3

4128. (No4) (HMR_0212No4)
   4.62963e-05 prot_Q5K4L6 [extracellular] + pmet_HMR_0212 [extracellular] -> pentadecylic acid [cytosol]
   Genes: SLC27A3

4129. (No4) (HMR_0216No4)
   0.0106838 prot_Q5K4L6 [extracellular] + pmet_HMR_0216 [extracellular] -> palmitate [cytosol]
   Genes: SLC27A3

4130. (No4) (HMR_0225No4)
   4.62963e-05 prot_Q5K4L6 [extracellular] + pmet_HMR_0225 [extracellular] -> palmitolate [cytosol]
   Genes: SLC27A3

4131. (No4) (HMR_0232No4)
   4.62963e-05 prot_Q5K4L6 [extracellular] + pmet_HMR_0232 [extracellular] -> 7-palmitoleic acid [cytosol]
   Genes: SLC27A3

4132. (No4) (HMR_0236No4)
   4.62963e-05 prot_Q5K4L6 [extracellular] + pmet_HMR_0236 [extracellular] -> margaric acid [cytosol]
   Genes: SLC27A3

4133. (No4) (HMR_0240No4)
   4.62963e-05 prot_Q5K4L6 [extracellular] + pmet_HMR_0240 [extracellular] -> (10Z)-heptadecenoic acid [cytosol]
   Genes: SLC27A3

4134. (No4) (HMR_0244No4)
   4.62963e-05 prot_Q5K4L6 [extracellular] + pmet_HMR_0244 [extracellular] -> 9-heptadecylenic acid [cytosol]
   Genes: SLC27A3

4135. (No4) (HMR_0248No4)
   0.00448029 prot_Q5K4L6 [extracellular] + pmet_HMR_0248 [extracellular] -> stearate [cytosol]
   Genes: SLC27A3

4136. (No4) (HMR_0254No4)
   4.62963e-05 prot_Q5K4L6 [extracellular] + pmet_HMR_0254 [extracellular] -> (13Z)-octadecenoic acid [cytosol]
   Genes: SLC27A3

4137. (No4) (HMR_0258No4)
   4.62963e-05 prot_Q5K4L6 [extracellular] + pmet_HMR_0258 [extracellular] -> cis-vaccenic acid [cytosol]
   Genes: SLC27A3

4138. (No4) (HMR_0262No4)
   4.62963e-05 prot_Q5K4L6 [extracellular] + pmet_HMR_0262 [extracellular] -> oleate [cytosol]
   Genes: SLC27A3

4139. (No4) (HMR_0266No4)
   4.62963e-05 prot_Q5K4L6 [extracellular] + pmet_HMR_0266 [extracellular] -> elaidate [cytosol]
   Genes: SLC27A3

4140. (No4) (HMR_0270No4)
   4.62963e-05 prot_Q5K4L6 [extracellular] + pmet_HMR_0270 [extracellular] -> (7Z)-octadecenoic acid [cytosol]
   Genes: SLC27A3

4141. (No4) (HMR_0274No4)
   4.62963e-05 prot_Q5K4L6 [extracellular] + pmet_HMR_0274 [extracellular] -> (6Z,9Z)-octadecadienoic acid [cytosol]
   Genes: SLC27A3

4142. (No4) (HMR_0278No4)
   4.62963e-05 prot_Q5K4L6 [extracellular] + pmet_HMR_0278 [extracellular] -> nonadecylic acid [cytosol]
   Genes: SLC27A3

4143. (No4) (HMR_0282No4)
   4.62963e-05 prot_Q5K4L6 [extracellular] + pmet_HMR_0282 [extracellular] -> eicosanoate [cytosol]
   Genes: SLC27A3

4144. (No4) (HMR_0288No4)
   4.62963e-05 prot_Q5K4L6 [extracellular] + pmet_HMR_0288 [extracellular] -> (13Z)-eicosenoic acid [cytosol]
   Genes: SLC27A3

4145. (No4) (HMR_0292No4)
   4.62963e-05 prot_Q5K4L6 [extracellular] + pmet_HMR_0292 [extracellular] -> cis-gondoic acid [cytosol]
   Genes: SLC27A3